Organism: Rattus norvegicus
Category: Metabolic

Summary:
A triglyceride (TG, triacylglycerol, TAG, or triacylglyceride) is an ester derived from glycerol and three fatty acids. Triglycerides are the main constituents of body fat in humans and other animals, as well as vegetable fat. They are also present in the blood to enable the bidirectional transference of adipose fat and blood glucose from the liver, and are a major component of human skin oils (Wikipedia). De novo biosynthesis of triglycerides is also known as the phosphatidic acid pathway, and it is mainly associated with the liver and adipose tissue. All membrane-localized enzymes are coloured dark green in the image. First, dihydroxyacetone phosphate (or glycerone phosphate) from glycolysis is used by the cytosolic enzyme glycerol-3-phosphate dehydrogenase [NAD(+)] to synthesize sn-glycerol 3-phosphate. Second, the mitochondrial outer membrane enzyme glycerol-3-phosphate acyltransferase esterifies an acyl-group to the sn-1 position of sn-glycerol 3-phosphate to form 1-acyl-sn-glycerol 3-phosphate (lysophosphatidic acid or LPA). The next three steps are localized to the endoplasmic reticulum membrane. The enzyme 1-acyl-sn-glycerol-3-phosphate acyltransferase converts LPA into phosphatidic acid (1,2-diacyl-sn-glycerol 3-phosphate) by esterifying an acyl-group to the sn-2 position of the glycerol backbone. Next, magnesium-dependent phosphatidate phosphatase catalyzes the conversion of phosphatidic acid into diacylglycerol. Last, the enzyme diacylglycerol O-acyltransferase synthesizes triacylglycerol from diacylglycerol and a fatty acyl-CoA.

Reactions:
1. NADH + Dihydroxyacetone phosphate + Hydrogen Ion => NAD + Glycerol 3-phosphate; catalysed by Glycerol-3-phosphate dehydrogenase [NAD(+)], cytoplasmic (Gpd1l)
2. Glycerol 3-phosphate + Stearidonoyl-CoA => Coenzyme A + LPA(18:4(6Z,9Z,12Z,15Z)/0:0); catalysed by Glycerol-3-phosphate acyltransferase 2, mitochondrial (Gpat2)
3. Transport: LPA(18:4(6Z,9Z,12Z,15Z)/0:0) [Mitochondrial Outer Membrane] => LPA(18:4(6Z,9Z,12Z,15Z)/0:0) [Endoplasmic Reticulum Membrane]
4. LPA(18:4(6Z,9Z,12Z,15Z)/0:0) + Meadoyl-CoA => Coenzyme A + PA(18:4(6Z,9Z,12Z,15Z)/20:3(5Z,8Z,11Z)); catalysed by 1-acylglycerol-3-phosphate O-acyltransferase 1
5. Water + PA(18:4(6Z,9Z,12Z,15Z)/20:3(5Z,8Z,11Z)) => DG(18:4(6Z,9Z,12Z,15Z)/20:3(5Z,8Z,11Z)/0:0) + Phosphate; catalysed by Lipin 2
6. Osbondoyl-CoA + DG(18:4(6Z,9Z,12Z,15Z)/20:3(5Z,8Z,11Z)/0:0) => Coenzyme A + TG(18:4(6Z,9Z,12Z,15Z)/20:3(5Z,8Z,11Z)/22:5(4Z,7Z,10Z,13Z,16Z)); catalysed by Diacylglycerol O-acyltransferase (Dgat1)

Linked pathways:
Glycolysis via Dihydroxyacetone phosphate

Proteins:
Glycerol-3-phosphate dehydrogenase [NAD(+)] (Gpd1l, D3ZAP9); Glycerol-3-phosphate acyltransferase 2, mitochondrial (Gpat2, D3ZI76); 1-acylglycerol-3-phosphate O-acyltransferase 1; Lipin 2; Diacylglycerol O-acyltransferase 1 (Dgat1, Q9ERM3)

Metabolites:
Coenzyme A; DG(18:4(6Z,9Z,12Z,15Z)/20:3(5Z,8Z,11Z)/0:0); Dihydroxyacetone phosphate; Glycerol 3-phosphate; Hydrogen Ion; LPA(18:4(6Z,9Z,12Z,15Z)/0:0); Meadoyl-CoA; NAD; NADH; Osbondoyl-CoA; PA(18:4(6Z,9Z,12Z,15Z)/20:3(5Z,8Z,11Z)); Phosphate; Stearidonoyl-CoA; TG(18:4(6Z,9Z,12Z,15Z)/20:3(5Z,8Z,11Z)/22:5(4Z,7Z,10Z,13Z,16Z)); Water

Pathway: De Novo Triacylglycerol Biosynthesis TG(18:4(6Z,9Z,12Z,15Z)/20:3(5Z,8Z,11Z)/22:5(4Z,7Z,10Z,13Z,16Z)) (SMP0091360, PW092380)